Cardiolipin Biosynthesis CL(i-13:0/i-18:0/i-19:0/i-21:0) (SMP0059101, PW060038)

Organism: Homo sapiens
Category: Disease

Summary:
Cardiolipin (CL) is an important component of the inner mitochondrial membrane where it constitutes about 20% of the total lipid composition. It is essential for the optimal function of numerous enzymes that are involved in mitochondrial energy metabolism. (Wikipedia) Cardiolipin biosynthesis occurs mainly in the mitochondria, but there also exists an alternative synthesis route for CDP-diacylglycerol that takes place in the endoplasmic reticulum. This second route may supplement this pathway. All membrane-localized enzymes are coloured dark green in the image. First, dihydroxyacetone phosphate (or glycerone phosphate) from glycolysis is used by the cytosolic enzyme glycerol-3-phosphate dehydrogenase [NAD(+)] to synthesize sn-glycerol 3-phosphate. Second, the mitochondrial outer membrane enzyme glycerol-3-phosphate acyltransferase esterifies an acyl-group to the sn-1 position of sn-glycerol 3-phosphate to form 1-acyl-sn-glycerol 3-phosphate (lysophosphatidic acid or LPA). Third, the enzyme 1-acyl-sn-glycerol-3-phosphate acyltransferase converts LPA into phosphatidic acid (PA or 1,2-diacyl-sn-glycerol 3-phosphate) by esterifying an acyl-group to the sn-2 position of the glycerol backbone. PA is then transferred to the inner mitochondrial membrane to continue cardiolipin synthesis. Fourth, magnesium-dependent phosphatidate cytidylyltransferase catalyzes the conversion of PA into CDP-diacylglycerol. Fifth, CDP-diacylglycerol--glycerol-3-phosphate 3-phosphatidyltransferase synthesizes phosphatidylglycerophosphate (PGP). Sixth, phosphatidylglycerophosphatase and protein-tyrosine phosphatase dephosphorylates PGP to form phosphatidylglycerol (PG). Last, cardiolipin synthase catalyzes the synthesis of cardiolipin by transferring a phosphatidyl group from a second CDP-diacylglycerol to PG. It requires a divalent metal cation cofactor. Newly synthesized cardiolipins undergo remodeling, a process carried out by the enzyme tafazzin. A mutated tafazzin gene disrupts this post-synthetic remodeling and causes Barth syndrome (BTHS), an X-linked human disease (PMID: 16973164). BTHS patients seem to lack acyl specificity and consequently, many potential cardiolipin species can exist (PMID: 16226238).

Proteins:
Phosphatidate cytidylyltransferase 2 (CDS2, O95674); Cardiolipin synthase (CRLS1, Q9UJA2); CDP-diacylglycerol--glycerol-3-phosphate 3-phosphatidyltransferase, mitochondrial (PGS1, Q32NB8); Glycerol-3-phosphate acyltransferase 1, mitochondrial (GPAM, Q9HCL2); Glycerol-3-phosphate dehydrogenase [NAD(+)], cytoplasmic (GPD1, P21695); Phosphatidylglycerophosphatase and protein-tyrosine phosphatase 1 (PTPMT1, Q8WUK0); 1-acyl-sn-glycerol-3-phosphate acyltransferase epsilon (AGPAT5, Q9NUQ2)

Metabolites:
CDP-DG(i-13:0/i-18:0); CDP-DG(i-19:0/i-21:0); CL(i-13:0/i-18:0/i-19:0/i-21:0); Coenzyme A; Cytidine monophosphate; Cytidine triphosphate; Dihydroxyacetone phosphate; Glycerol 3-phosphate; Hydrogen Ion; Isooctadecanoyl-CoA; Isotridecanoyl-CoA; LPA(i-13:0/0:0); NAD; NADH; PA(i-13:0/i-18:0); PG(i-13:0/i-18:0); PGP(i-13:0/i-18:0); Phosphate; Pyrophosphate; Water

Reactions and transport:
1. NADH + Dihydroxyacetone phosphate + Hydrogen Ion => NAD + Glycerol 3-phosphate; catalysed by Glycerol-3-phosphate dehydrogenase [NAD(+)], cytoplasmic (GPD1)
2. Isotridecanoyl-CoA + Glycerol 3-phosphate => Coenzyme A + LPA(i-13:0/0:0); catalysed by Glycerol-3-phosphate acyltransferase 1, mitochondrial (GPAM)
3. LPA(i-13:0/0:0) + Isooctadecanoyl-CoA => Coenzyme A + PA(i-13:0/i-18:0); catalysed by 1-acyl-sn-glycerol-3-phosphate acyltransferase epsilon (AGPAT5)
4. Cytidine triphosphate + PA(i-13:0/i-18:0) => CDP-DG(i-13:0/i-18:0) + Pyrophosphate; catalysed by Phosphatidate cytidylyltransferase 2 (CDS2); EC 2.7.7.41
5. CDP-DG(i-13:0/i-18:0) + Glycerol 3-phosphate => Cytidine monophosphate + PGP(i-13:0/i-18:0); catalysed by CDP-diacylglycerol--glycerol-3-phosphate 3-phosphatidyltransferase, mitochondrial (PGS1); EC 2.7.8.5
6. PGP(i-13:0/i-18:0) + Water => PG(i-13:0/i-18:0) + Phosphate; catalysed by Phosphatidylglycerophosphatase and protein-tyrosine phosphatase 1 (PTPMT1)
7. PG(i-13:0/i-18:0) + CDP-DG(i-19:0/i-21:0) => Cytidine monophosphate + CL(i-13:0/i-18:0/i-19:0/i-21:0); catalysed by Cardiolipin synthase (CRLS1)

Linked pathways:
Glycolysis via Dihydroxyacetone phosphate

References:
PMID 16678169, PMID 21173190, PMID 22409430, PMID 18238778, PMID 16460752, PMID 24549054, PMID 7772607, PMID 14702039, PMID 17974005